# Cardiolipin Biosynthesis CL(16:1(9Z)/22:5(7Z,10Z,13Z,16Z,19Z)/16:0/18:1(9Z)) (SMP0211523)

Organism: Homo sapiens
Category: Metabolite Pathway / Metabolic

## Summary
Cardiolipin (CL) is an important component of the inner mitochondrial membrane where it constitutes about 20% of the total lipid composition. It is essential for the optimal function of numerous enzymes that are involved in mitochondrial energy metabolism (Wikipedia). Cardiolipin biosynthesis occurs mainly in the mitochondria, but there also exists an alternative synthesis route for CDP-diacylglycerol that takes place in the endoplasmic reticulum. This second route may supplement this pathway. All membrane-localized enzymes are coloured dark green in the image. First, dihydroxyacetone phosphate (or glycerone phosphate) from glycolysis is used by the cytosolic enzyme glycerol-3-phosphate dehydrogenase [NAD(+)] to synthesize sn-glycerol 3-phosphate. Second, the mitochondrial outer membrane enzyme glycerol-3-phosphate acyltransferase esterifies an acyl-group to the sn-1 position of sn-glycerol 3-phosphate to form 1-acyl-sn-glycerol 3-phosphate (lysophosphatidic acid or LPA). Third, the enzyme 1-acyl-sn-glycerol-3-phosphate acyltransferase converts LPA into phosphatidic acid (PA or 1,2-diacyl-sn-glycerol 3-phosphate) by esterifying an acyl-group to the sn-2 position of the glycerol backbone. PA is then transferred to the inner mitochondrial membrane to continue cardiolipin synthesis. Fourth, magnesium-dependent phosphatidate cytidylyltransferase catalyzes the conversion of PA into CDP-diacylglycerol. Fifth, CDP-diacylglycerol--glycerol-3-phosphate 3-phosphatidyltransferase synthesizes phosphatidylglycerophosphate (PGP). Sixth, phosphatidylglycerophosphatase and protein-tyrosine phosphatase dephosphorylates PGP to form phosphatidylglycerol (PG). Last, cardiolipin synthase catalyzes the synthesis of cardiolipin by transferring a phosphatidyl group from a second CDP-diacylglycerol to PG. It requires a divalent metal cation cofactor.

## Reactions among these elements
1. Dihydroxyacetone phosphate + NADH => Glycerol 3-phosphate + NAD; catalysed by Glycerol-3-phosphate dehydrogenase [NAD(+)], cytoplasmic (GPD1)
2. LysoPA(16:1(9Z)/0:0) + Clupanodonoyl-CoA => PA(16:1(9Z)/22:5(7Z,10Z,13Z,16Z,19Z)) + Coenzyme A; catalysed by 1-Acyl-sn-glycerol-3-phosphate acyltransferase epsilon (AGPAT5)
3. Cytidine triphosphate + PA(16:1(9Z)/22:5(7Z,10Z,13Z,16Z,19Z)) => Pyrophosphate + CDP-DG(16:1(9Z)/22:5(7Z,10Z,13Z,16Z,19Z)); catalysed by Phosphatidate cytidylyltransferase 2 (CDS2)
4. CDP-DG(16:1(9Z)/22:5(7Z,10Z,13Z,16Z,19Z)) + Glycerol 3-phosphate => PGP(16:1(9Z)/22:5(7Z,10Z,13Z,16Z,19Z)) + Cytidine monophosphate; catalysed by CDP-diacylglycerol--glycerol-3-phosphate 3-phosphatidyltransferase, mitochondrial (PGS1)

## Proteins
Glycerol-3-phosphate dehydrogenase [NAD(+)], cytoplasmic (GPD1, P21695); 1-Acyl-sn-glycerol-3-phosphate acyltransferase epsilon (AGPAT5, Q9NUQ2); Phosphatidate cytidylyltransferase 2 (CDS2, O95674); CDP-diacylglycerol--glycerol-3-phosphate 3-phosphatidyltransferase, mitochondrial (PGS1, Q32NB8); Phosphatidylglycerophosphatase and protein-tyrosine phosphatase 1 (PTPMT1, Q8WUK0); Cardiolipin synthase (CRLS1, Q9UJA2); Glycerol-3-phosphate acyltransferase

## Genes in the diagram
GPAM

## Metabolites
CDP-DG(16:0/18:1(9Z)); CDP-DG(16:1(9Z)/22:5(7Z,10Z,13Z,16Z,19Z)); Clupanodonoyl-CoA; Coenzyme A; Cytidine monophosphate; Cytidine triphosphate; Dihydroxyacetone phosphate; Glycerol 3-phosphate; Hydrogen Ion; LysoPA(16:1(9Z)/0:0); NAD; NADH; PA(16:1(9Z)/22:5(7Z,10Z,13Z,16Z,19Z)); PG(16:0/16:0); PGP(16:1(9Z)/22:5(7Z,10Z,13Z,16Z,19Z)); Phosphate; Pyrophosphate; Water

## References
PMID 16678169, PMID 21173190, PMID 22409430, PMID 18238778, PMID 16460752, PMID 24549054, PMID 7772607, PMID 14702039, PMID 17974005